One subsystem of AGORA2 Escherichia coli NCCP15647, a genome-scale metabolic model of Escherichia coli NCCP15647, version 2.01: 34 reactions and 41 genes.

1. 3-hydroxycinnamate hydroxylase, EC 1.14.13.-
   3-hydroxycinnamic acid + H+ + NADH + O2 => 2,3-dihydroxicinnamic acid + H2O + NAD+  (cytosol)
   Genes: WA3_RS0123415

2. 2,3-dihydroxycinnamate 1,2-dioxygenase, EC 1.13.11.16
   2,3-dihydroxicinnamic acid + O2 => H+ + 2-hydroxy-6-ketononatrienedioate  (cytosol)
   Genes: WA3_RS0123420

3. 2-hydroxy-6-ketononotrienedioate hydrolase, EC 3.7.1.14
   H2O + 2-hydroxy-6-ketononatrienedioate => Fumarate + H+ + 2-Oxopent-4-enoate  (cytosol)
   Genes: WA3_RS0123425

4. 2-oxopent-4-enoate hydratase, EC 4.2.1.80
   H2O + 2-Oxopent-4-enoate => 4-Hydroxy-2-oxopentanoate  (cytosol)
   Genes: WA3_RS0123430 or WP_000160734.1

5. 4-hydroxy-2-oxopentanoate aldolase, EC 4.1.3.39
   4-Hydroxy-2-oxopentanoate => Acetaldehyde + Pyruvate  (cytosol)
   Genes: (WA3_RS0123440 or WP_001013507.1) or (WP_001013507.1 or WA3_RS0123440)

6. 3-(3-hydroxy-phenyl)propionate hydroxylase, EC 1.14.13.-
   3-(3-hydroxy-phenyl)propionate + H+ + NADH + O2 => 3-(2,3-Dihydroxyphenyl)propanoate + H2O + NAD+  (cytosol)
   Genes: WA3_RS0123415

7. 2,3-dihydroxypheylpropionate 1,2-dioxygenase, EC 1.13.11.16
   3-(2,3-Dihydroxyphenyl)propanoate + O2 => H+ + 2-Hydroxy-6-oxonona-2,4-diene-1,9-dioate  (cytosol)
   Genes: WA3_RS0123420

8. 2-hydroxy-6-ketonona-2,4-dienedioic acid hydrolase, EC 3.7.1.-
   H2O + 2-Hydroxy-6-oxonona-2,4-diene-1,9-dioate => H+ + 2-Oxopent-4-enoate + Succinate  (cytosol)
   Genes: WA3_RS0123425

9. Cinnamate dioxygenase, EC 1.14.12.19, 1.14.12.-
   trans-Cinnamate + H+ + NADH + O2 => cis-3-(3-carboxyethenyl)-3,5-cyclohexadiene-1,2-diol + NAD+  (cytosol)
   Genes: WA3_RS0101180 or WA3_RS0101185

10. 2,3-dihydroxycinnamate dehydrogenase, EC 1.3.1.87
   cis-3-(3-carboxyethenyl)-3,5-cyclohexadiene-1,2-diol + NAD+ => 2,3-dihydroxicinnamic acid + H+ + NADH  (cytosol)
   Genes: WA3_RS0101195

11. 3-deoxy-D-arabino-heptulosonate 7-phosphate synthetase, EC 4.1.2.15
   D-Erythrose 4-phosphate + H2O + Phosphoenolpyruvate => 2-Dehydro-3-deoxy-D-arabino-heptonate 7-phosphate + phosphate  (cytosol)
   Genes: unknown gene and (WA3_RS0119670 or WA3_RS0112455 or WA3_RS0120850) and unknown gene

12. 3-dehydroquinate synthase, EC 4.2.3.4
   2-Dehydro-3-deoxy-D-arabino-heptonate 7-phosphate => 3-Dehydroquinate + phosphate  (cytosol)
   Genes: WP_000439846.1 or WA3_RS0116935

13. 3-dehydroquinate dehydratase, irreversible, EC 4.2.1.10
   3-Dehydroquinate => 3-Dehydroshikimate + H2O  (cytosol)
   Genes: WA3_RS0119725

14. shikimate dehydrogenase, EC 1.1.1.25
   3-Dehydroshikimate + H+ + NADPH <=> NADP+ + Shikimate  (cytosol)
   Genes: WA3_RS0101475 or WA3_RS0119730 or WP_000451211.1 or WP_000383460.1

15. shikimate:NAD+ 3-oxidoreductase
   NAD+ + Shikimate <=> 3-Dehydroshikimate + H+ + NADH  (cytosol)
   Genes: WP_000383460.1

16. shikimate kinase, EC 2.7.1.71
   ATP + Shikimate => ADP + H+ + Shikimate 5-phosphate  (cytosol)
   Genes: 1169663.3.3345_1.peg or 1169663.3.4629_3.peg

17. 3-phosphoshikimate 1-carboxyvinyltransferase, EC 2.5.1.19
   Phosphoenolpyruvate + Shikimate 5-phosphate <=> 5-O-(1-Carboxyvinyl)-3-phosphoshikimate + phosphate  (cytosol)
   Genes: 1169663.3.1788_6.peg

18. chorismate synthase, EC 4.2.3.5
   5-O-(1-Carboxyvinyl)-3-phosphoshikimate => chorismate + phosphate  (cytosol)
   Genes: 1169663.3.1443_9.peg

19. chorismate mutase, EC 5.4.99.5
   chorismate => Prephenate  (cytosol)
   Genes: 1169663.3.4095_10_23.peg or 1169663.3.4096_10_13.peg or 1169663.3.4707_10.peg

20. L-arogenate aminotransferase
   L-Arogenate + 2-Oxoglutarate <=> L-glutamate + Prephenate  (cytosol)
   Genes: WA3_RS0106160 or WP_001297164.1

21. Phenylalanine Transaminase, EC 2.6.1.1, 2.6.1.42, 2.6.1.5, 2.6.1.57, 2.6.1.58, 2.6.1.9
   2-Oxoglutarate + L-phenylalanine <=> L-glutamate + keto-phenylpyruvate  (cytosol)
   Genes: 1169663.3.1547_16.peg or 1169663.3.1808_21.peg or 1169663.3.2251_21.peg or 1169663.3.3007_21.peg or 1169663.3.3624_20.peg

22. Phenylpyruvate:Oxygen Oxidoreductase (Hydroxylating, Decarboxylating), EC 1.13.11.27
   O2 + keto-phenylpyruvate => 2-Hydroxyphenylacetate + CO2  (cytosol)
   Genes: WA3_RS0103805 or WA3_RS0103805

23. L-arogenate:2-oxoglutarate aminotransferase, EC 2.6.1.57
   L-Arogenate + Oxaloacetate <=> L-aspartate + Prephenate  (cytosol)
   Genes: 1169663.3.1547_16.peg or 1169663.3.1808_21.peg or 1169663.3.2251_21.peg or 1169663.3.3007_21.peg or 1169663.3.3624_20.peg

24. prephenate dehydratase, EC 4.2.1.51
   H+ + Prephenate => CO2 + H2O + keto-phenylpyruvate  (cytosol)
   Genes: 1169663.3.4096_10_13.peg

25. L-quinate:NADP+ 3-oxidoreductase
   NADP+ + Quinate <=> 3-Dehydroquinate + H+ + NADPH  (cytosol)
   Genes: WP_000383460.1

26. Quinate:NAD+ 5-oxidoreductase
   NAD+ + Quinate <=> 3-Dehydroquinate + H+ + NADH  (cytosol)
   Genes: WP_000383460.1

27. Melilotate 3-monooxygenase, EC 1.14.13.4
   H+ + Melilotate + NADH + O2 => 3-(2,3-Dihydroxyphenyl)propanoate + H2O + NAD+  (cytosol)
   Genes: WA3_RS0123415

28. L-Phenylalanine Carboxy-Lyase, EC 4.1.1.28, 4.1.1.53
   H+ + L-phenylalanine => CO2 + 2-phenylethanamine  (cytosol)
   Genes: WA3_RS0110350 or WP_001005579.1

29. Phenylpropanoate Dioxygenase, EC 1.14.12.19
   H+ + NADH + O2 + Phenylpropanoate => cis-3-(3-carboxyethyl)-3,5-cyclohexadiene-1,2-diol + NAD+  (cytosol)
   Genes: WA3_RS0101180 or WA3_RS0101185 or (WA3_RS0101190 and WA3_RS0101200)

30. 2,3-dihydroxyphenylpropionate dehydrogenase, EC 1.3.1.87
   cis-3-(3-carboxyethyl)-3,5-cyclohexadiene-1,2-diol + NAD+ => 3-(2,3-Dihydroxyphenyl)propanoate + H+ + NADH  (cytosol)
   Genes: WA3_RS0101195

31. Phenylacetaldehyde:NAD+ Oxidoreductase Phenylalanine Metabolism Styrene Degradation, EC 1.2.1.5
   H2O + NAD+ + phenylacetaldehyde => 2 H+ + NADH + phenylacetate  (cytosol)
   Genes: WA3_RS0103210

32. Phenylacetate Coenzyme A Ligase, EC 6.2.1.30
   ATP + CoA + phenylacetate => AMP + phenylacetyl-CoA(4-) + Diphosphate  (cytosol)
   Genes: WA3_RS0103145

33. predicted multicomponent oxygenase/reductase subunit for phenylacetic acid degradation, EC 1.14.13.149
   H2O + O2 + phenylacetyl-CoA(4-) => cis-dihydrodiol derivative of phenylacetyl-CoA  (cytosol)

34. Beta-ketoadipyl-CoA thiolase, EC 2.3.1.16
   CoA + cis-dihydrodiol derivative of phenylacetyl-CoA + H2O => Acetyl-CoA + 3-hydroxyadipyl-CoA  (cytosol)

Subsystem: Phenylalanine metabolism